# Cardiolipin Biosynthesis CL(i-13:0/14:0/19:0/a-25:0) (PW233141)

Organism: Homo sapiens
Category: Metabolic

## Description
Cardiolipin (CL) is an important component of the inner mitochondrial membrane where it constitutes about 20% of the total lipid composition. It is essential for the optimal function of numerous enzymes that are involved in mitochondrial energy metabolism (Wikipedia). Cardiolipin biosynthesis occurs mainly in the mitochondria, but there also exists an alternative synthesis route for CDP-diacylglycerol that takes place in the endoplasmic reticulum. This second route may supplement this pathway. All membrane-localized enzymes are coloured dark green in the image. First, dihydroxyacetone phosphate (or glycerone phosphate) from glycolysis is used by the cytosolic enzyme glycerol-3-phosphate dehydrogenase [NAD(+)] to synthesize sn-glycerol 3-phosphate. Second, the mitochondrial outer membrane enzyme glycerol-3-phosphate acyltransferase esterifies an acyl-group to the sn-1 position of sn-glycerol 3-phosphate to form 1-acyl-sn-glycerol 3-phosphate (lysophosphatidic acid or LPA). Third, the enzyme 1-acyl-sn-glycerol-3-phosphate acyltransferase converts LPA into phosphatidic acid (PA or 1,2-diacyl-sn-glycerol 3-phosphate) by esterifying an acyl-group to the sn-2 position of the glycerol backbone. PA is then transferred to the inner mitochondrial membrane to continue cardiolipin synthesis. Fourth, magnesium-dependent phosphatidate cytidylyltransferase catalyzes the conversion of PA into CDP-diacylglycerol. Fifth, CDP-diacylglycerol--glycerol-3-phosphate 3-phosphatidyltransferase synthesizes phosphatidylglycerophosphate (PGP). Sixth, phosphatidylglycerophosphatase and protein-tyrosine phosphatase dephosphorylates PGP to form phosphatidylglycerol (PG). Last, cardiolipin synthase catalyzes the synthesis of cardiolipin by transferring a phosphatidyl group from a second CDP-diacylglycerol to PG. It requires a divalent metal cation cofactor.

## Reactions among these elements
1. Dihydroxyacetone phosphate + NADH => Glycerol 3-phosphate + NAD; enzyme: Glycerol-3-phosphate dehydrogenase [NAD(+)], cytoplasmic (GPD1)
2. Isotridecanoyl-CoA + Glycerol 3-phosphate => Coenzyme A + LysoPA(i-13:0/0:0); enzyme: Glycerol-3-phosphate acyltransferase (GPAM)

## Proteins
Glycerol-3-phosphate dehydrogenase [NAD(+)], cytoplasmic (GPD1, P21695); 1-Acyl-sn-glycerol-3-phosphate acyltransferase epsilon (AGPAT5, Q9NUQ2); Phosphatidate cytidylyltransferase 2 (CDS2, O95674); CDP-diacylglycerol--glycerol-3-phosphate 3-phosphatidyltransferase, mitochondrial (PGS1, Q32NB8); Phosphatidylglycerophosphatase and protein-tyrosine phosphatase 1 (PTPMT1, Q8WUK0); Cardiolipin synthase (CRLS1, Q9UJA2); Glycerol-3-phosphate acyltransferase

## Genes in the diagram
GPAM

## Metabolites
Coenzyme A; Cytidine monophosphate; Cytidine triphosphate; Dihydroxyacetone phosphate; Glycerol 3-phosphate; Hydrogen Ion; Isotridecanoyl-CoA; LysoPA(i-13:0/0:0); NAD; NADH; PG(16:0/16:0); Phosphate; Pyrophosphate; Tetradecanoyl-CoA ; Water

## References
PMID 16678169, PMID 21173190, PMID 22409430, PMID 18238778, PMID 16460752